# 2-Oxocarboxylic acid metabolism - Candidatus Hydrogenisulfobacillus filiaventi
KEGG pathway hfv01210
Organism: Candidatus Hydrogenisulfobacillus filiaventi (Prokaryotes > Bacteria > Clostridia > Hydrogenisulfobacillus)
Genes are placed on KEGG's reference pathway by orthology. The organism may not use every step.
Class: Pathway map

Citrate cycle, first carbon oxidation, oxaloacetate => 2-oxoglutarate (module M00010, complete in this genome):
Step 1: Oxaloacetate + Acetyl-CoA => Citrate. Citrate + CoA <=> Acetyl-CoA + H2O + Oxaloacetate (R00351, EC 2.3.3.1). Catalysed by citrate synthase: mmgD (R50_0370), citA (R50_1331).
Step 2: Citrate => Isocitrate. Citrate <=> cis-Aconitate + H2O (R01325, EC 4.2.1.3). Catalysed by aconitate hydratase A / 2-methylisocitrate dehydratase: citB (R50_1285). Then: Isocitrate <=> cis-Aconitate + H2O (R01900, EC 4.2.1.3). Catalysed by aconitate hydratase A / 2-methylisocitrate dehydratase: citB. Alternatively: Citrate <=> Isocitrate (R01324, EC 4.2.1.3). Catalysed by aconitate hydratase A / 2-methylisocitrate dehydratase: citB.
Step 3: Isocitrate => 2-Oxoglutarate. Isocitrate + NADP+ <=> Oxalosuccinate + NADPH + H+ (R01899, EC 1.1.1.42). Catalysed by isocitrate dehydrogenase: icd (R50_0847). Then: Oxalosuccinate <=> 2-Oxoglutarate + CO2 (R00268, EC 1.1.1.42). Catalysed by isocitrate dehydrogenase: icd. Alternatively: Isocitrate + NADP+ <=> 2-Oxoglutarate + CO2 + NADPH + H+ (R00267, EC 1.1.1.42). Catalysed by isocitrate dehydrogenase: icd.

Ornithine biosynthesis, glutamate => ornithine (module M00028, complete in this genome):
Step 1: L-Glutamate => N-Acetyl-L-glutamate. Acetyl-CoA + L-Glutamate <=> CoA + N-Acetyl-L-glutamate (R00259, EC 2.3.1.1). Catalysed by amino-acid N-acetyltransferase: R50_0391; glutamate N-acetyltransferase / amino-acid N-acetyltransferase: argJ (R50_2303).
Step 2: N-Acetyl-L-glutamate => N-Acetyl-L-glutamate 5-phosphate. ATP + N-Acetyl-L-glutamate <=> ADP + N-Acetyl-L-glutamate 5-phosphate (R02649, EC 2.7.2.8). Catalysed by acetylglutamate kinase: argB (R50_2302).
Step 3: N-Acetyl-L-glutamate 5-phosphate => N-Acetyl-L-glutamate 5-semialdehyde. N-Acetyl-L-glutamate 5-semialdehyde + Orthophosphate + NADP+ <=> N-Acetyl-L-glutamate 5-phosphate + NADPH + H+ (R03443, EC 1.2.1.38). Catalysed by N-acetyl-gamma-glutamyl-phosphate reductase: argC (R50_2304).
Step 4: N-Acetyl-L-glutamate 5-semialdehyde => N-Acetylornithine. N-Acetylornithine + 2-Oxoglutarate <=> N-Acetyl-L-glutamate 5-semialdehyde + L-Glutamate (R02283, EC 2.6.1.11). Catalysed by acetylornithine/N-succinyldiaminopimelate aminotransferase: argD (R50_2301).
Step 5: N-Acetylornithine => L-Ornithine. N-Acetylornithine + L-Glutamate <=> L-Ornithine + N-Acetyl-L-glutamate (R02282, EC 2.3.1.35). Catalysed by glutamate N-acetyltransferase / amino-acid N-acetyltransferase: argJ.

Leucine biosynthesis, 2-oxoisovalerate => 2-oxoisocaproate (module M00432, complete in this genome):
Step 1: 3-Methyl-2-oxobutanoic acid + Acetyl-CoA => alpha-Isopropylmalate. alpha-Isopropylmalate + CoA <=> Acetyl-CoA + 3-Methyl-2-oxobutanoic acid + H2O (R01213, EC 2.3.3.13). Catalysed by 2-isopropylmalate synthase: leuA (R50_0812), cimA (R50_2652).
Step 2: alpha-Isopropylmalate => (2R,3S)-3-Isopropylmalate. alpha-Isopropylmalate <=> 2-Isopropylmaleate + H2O (R03968, EC 4.2.1.33). Catalysed by 3-isopropylmalate/(R)-2-methylmalate dehydratase large subunit: leuC (R50_1801); 3-isopropylmalate/(R)-2-methylmalate dehydratase small subunit: leuD (R50_1800). Then: (2R,3S)-3-Isopropylmalate <=> 2-Isopropylmaleate + H2O (R04001, EC 4.2.1.33). Catalysed by 3-isopropylmalate/(R)-2-methylmalate dehydratase large subunit: leuC; 3-isopropylmalate/(R)-2-methylmalate dehydratase small subunit: leuD.
Step 3: (2R,3S)-3-Isopropylmalate => 4-Methyl-2-oxopentanoate. (2R,3S)-3-Isopropylmalate + NAD+ <=> (2S)-2-Isopropyl-3-oxosuccinate + NADH + H+ (R04426, EC 1.1.1.85). Catalysed by 3-isopropylmalate dehydrogenase: leuB (R50_0813). Then: 4-Methyl-2-oxopentanoate + CO2 <=> (2S)-2-Isopropyl-3-oxosuccinate (R01652). Non-enzymatic.

Valine/isoleucine biosynthesis, pyruvate => valine / 2-oxobutanoate => isoleucine (module M00019, partly present):
Step 1: Pyruvate => (S)-2-Acetolactate. (S)-2-Acetolactate + CO2 <=> 2 Pyruvate (R00226, EC 2.2.1.6). Catalysed by acetolactate synthase I/II/III large subunit: ilvB (R50_0814).
Step 2: (S)-2-Acetolactate <=> 3-Hydroxy-3-methyl-2-oxobutanoic acid (R05071, EC 1.1.1.86). Catalysed by ketol-acid reductoisomerase: ilvC (R50_0811).
Step 3: 3-Hydroxy-3-methyl-2-oxobutanoic acid => (R)-2,3-Dihydroxy-3-methylbutanoate. (R)-2,3-Dihydroxy-3-methylbutanoate + NADP+ <=> 3-Hydroxy-3-methyl-2-oxobutanoic acid + NADPH + H+ (R04440, EC 1.1.1.86). Catalysed by ketol-acid reductoisomerase: ilvC.
  Alternative to steps 2-3: (S)-2-Acetolactate => (R)-2,3-Dihydroxy-3-methylbutanoate. (R)-2,3-Dihydroxy-3-methylbutanoate + NADP+ <=> (S)-2-Acetolactate + NADPH + H+ (R04439, EC 1.1.1.86). Catalysed by ketol-acid reductoisomerase: ilvC.
Step 4: (R)-2,3-Dihydroxy-3-methylbutanoate => 3-Methyl-2-oxobutanoic acid. (R)-2,3-Dihydroxy-3-methylbutanoate <=> 3-Methyl-2-oxobutanoic acid + H2O (R04441, EC 4.2.1.9). Catalysed by dihydroxy-acid dehydratase: ilvD (R50_0815).
Step 5: 3-Methyl-2-oxobutanoic acid <=> L-Valine. L-Valine + 2-Oxoglutarate <=> 3-Methyl-2-oxobutanoic acid + L-Glutamate (R01214, EC 2.6.1.42). Catalysed by branched-chain amino acid aminotransferase: ilvE (R50_0816), ilvE (R50_2305).
Step 6: New starting compound: 2-Oxobutanoate => (S)-2-Aceto-2-hydroxybutanoate. Pyruvate + 2-Oxobutanoate <=> (S)-2-Aceto-2-hydroxybutanoate + CO2 (R08648, EC 2.2.1.6). Catalysed by acetolactate synthase I/II/III large subunit: ilvB.
Step 7: (S)-2-Aceto-2-hydroxybutanoate <=> (R)-3-Hydroxy-3-methyl-2-oxopentanoate (R05069, EC 1.1.1.86). Catalysed by ketol-acid reductoisomerase: ilvC.
Step 8: (R)-3-Hydroxy-3-methyl-2-oxopentanoate => (R)-2,3-Dihydroxy-3-methylpentanoate. (R)-2,3-Dihydroxy-3-methylpentanoate + NADP+ <=> (R)-3-Hydroxy-3-methyl-2-oxopentanoate + NADPH + H+ (R05068, EC 1.1.1.86). Catalysed by ketol-acid reductoisomerase: ilvC.
Step 9: (R)-2,3-Dihydroxy-3-methylpentanoate => (S)-3-Methyl-2-oxopentanoic acid. (R)-2,3-Dihydroxy-3-methylpentanoate <=> (S)-3-Methyl-2-oxopentanoic acid + H2O (R05070, EC 4.2.1.9). Catalysed by dihydroxy-acid dehydratase: ilvD.
Step 10: (S)-3-Methyl-2-oxopentanoic acid <=> L-Isoleucine. L-Isoleucine + 2-Oxoglutarate <=> (S)-3-Methyl-2-oxopentanoic acid + L-Glutamate (R02199, EC 2.6.1.42). Catalysed by branched-chain amino acid aminotransferase: ilvE.

Isoleucine biosynthesis, pyruvate => 2-oxobutanoate (module M00535, partly present):
Step 1: Pyruvate => (R)-2-Methylmalate. Reaction R07399. No gene is listed for this step.
Step 2: (R)-2-Methylmalate => 2-Methylmaleate. (R)-2-Methylmalate <=> 2-Methylmaleate + H2O (R03896, EC 4.2.1.35). Catalysed by 3-isopropylmalate/(R)-2-methylmalate dehydratase large subunit: leuC; 3-isopropylmalate/(R)-2-methylmalate dehydratase small subunit: leuD.
Step 3: 2-Methylmaleate => D-erythro-3-Methylmalate. 2-Methylmaleate + H2O <=> D-erythro-3-Methylmalate (R03898, EC 4.2.1.35). Catalysed by 3-isopropylmalate/(R)-2-methylmalate dehydratase large subunit: leuC; 3-isopropylmalate/(R)-2-methylmalate dehydratase small subunit: leuD.
Step 4: D-erythro-3-Methylmalate => 2-Oxobutanoate. 2-Oxobutanoate + CO2 + NADH + H+ <=> D-erythro-3-Methylmalate + NAD+ (R00994, EC 1.1.1.85). Catalysed by 3-isopropylmalate dehydrogenase: leuB.

Further reactions:
  L-Aspartate => 4-Phospho-L-aspartate. ATP + L-Aspartate <=> ADP + 4-Phospho-L-aspartate (R00480, EC 2.7.2.4). Catalysed by aspartate kinase: dapG (R50_1522), lysCA (R50_2607).
  4-Phospho-L-aspartate => L-Aspartate 4-semialdehyde. L-Aspartate 4-semialdehyde + Orthophosphate + NADP+ <=> 4-Phospho-L-aspartate + NADPH + H+ (R02291, EC 1.2.1.11). Catalysed by aspartate-semialdehyde dehydrogenase: asd (R50_1523).
  Links 2-Oxoglutarate + L-Phenylalanine and L-Glutamate + Phenylpyruvate. L-Phenylalanine + 2-Oxoglutarate <=> Phenylpyruvate + L-Glutamate (R00694, EC 2.6.1.1). Catalysed by aspartate aminotransferase: aspC (R50_1006).
  Links 2-Oxoglutarate + L-Tyrosine and L-Glutamate + 3-(4-Hydroxyphenyl)pyruvate. L-Tyrosine + 2-Oxoglutarate <=> 3-(4-Hydroxyphenyl)pyruvate + L-Glutamate (R00734, EC 2.6.1.1). Catalysed by aspartate aminotransferase: aspC.
  2-Oxoglutarate => Succinyl-CoA. 2 Reduced ferredoxin + Succinyl-CoA + CO2 + 2 H+ <=> 2 Oxidized ferredoxin + 2-Oxoglutarate + CoA (R01197, EC 1.2.7.11, 1.2.7.3). Catalysed by 2-oxoglutarate/2-oxoacid ferredoxin oxidoreductase subunit alpha: R50_0484; 2-oxoglutarate/2-oxoacid ferredoxin oxidoreductase subunit beta: R50_0483.
  2-Oxoglutarate => Succinyl-CoA. 2-Oxoglutarate + CoA + NAD+ <=> Succinyl-CoA + CO2 + NADH + H+ (R08549, EC 1.2.1.105). Catalysed by 2-oxoglutarate dehydrogenase E1 component: odhA (R50_0566); dihydrolipoyl dehydrogenase: R50_0569, lpdV (R50_2760); 2-oxoglutarate dehydrogenase E2 component (dihydrolipoamide succinyltransferase): odhB (R50_0567).
  2-Oxoadipate => Glutaryl-CoA. 2-Oxoadipate + CoA + NAD+ <=> Glutaryl-CoA + CO2 + NADH + H+ (R01933, EC 1.2.1.-). Catalysed by dihydrolipoyl dehydrogenase: R50_0569, lpdV; 2-oxoglutarate dehydrogenase E2 component (dihydrolipoamide succinyltransferase): odhB.
  Pyruvate => Acetyl-CoA. Pyruvate + CoA + NAD+ <=> Acetyl-CoA + CO2 + NADH + H+ (R00209, EC 1.2.1.104). Catalysed by pyruvate dehydrogenase E1 component subunit alpha: pdhA (R50_2473); pyruvate dehydrogenase E1 component subunit beta: bkdAB (R50_2472); dihydrolipoyl dehydrogenase: R50_0569, lpdV; pyruvate dehydrogenase E2 component (dihydrolipoyllysine-residue acetyltransferase): R50_2471.
  Pyruvate => Acetyl-CoA. 2 Reduced ferredoxin + Acetyl-CoA + CO2 + 2 H+ <=> 2 Oxidized ferredoxin + Pyruvate + CoA (R01196, EC 1.2.7.11). Catalysed by 2-oxoglutarate/2-oxoacid ferredoxin oxidoreductase subunit alpha: R50_0484; 2-oxoglutarate/2-oxoacid ferredoxin oxidoreductase subunit beta: R50_0483.
  3-Methyl-2-oxobutanoic acid => 2-Methylpropanoyl-CoA. 3-Methyl-2-oxobutanoic acid + CoA + NAD+ <=> 2-Methylpropanoyl-CoA + CO2 + NADH + H+ (R01210, EC 1.2.1.25). Catalysed by 2-oxoisovalerate dehydrogenase E1 component subunit alpha: bkdAA (R50_2758), bkdAA (R50_2759); 2-oxoisovalerate dehydrogenase E1 component subunit beta: bkdAB (R50_2757); dihydrolipoyl dehydrogenase: R50_0569, lpdV; 2-oxoisovalerate dehydrogenase E2 component (dihydrolipoyl transacylase): bkdB (R50_2756).
  2-Oxobutanoate <=> (S)-2-Aminobutanoate. (S)-2-Aminobutanoate + 2-Oxoglutarate <=> 2-Oxobutanoate + L-Glutamate (R10991, EC 2.6.1.42). Catalysed by branched-chain amino acid aminotransferase: ilvE.
  (S)-3-Methyl-2-oxopentanoic acid => (S)-2-Methylbutanoyl-CoA. (S)-3-Methyl-2-oxopentanoic acid + CoA + NAD+ <=> (S)-2-Methylbutanoyl-CoA + CO2 + NADH + H+ (R03171, EC 1.2.1.25). Catalysed by 2-oxoisovalerate dehydrogenase E1 component subunit alpha: bkdAA; 2-oxoisovalerate dehydrogenase E1 component subunit beta: bkdAB; dihydrolipoyl dehydrogenase: R50_0569, lpdV; 2-oxoisovalerate dehydrogenase E2 component (dihydrolipoyl transacylase): bkdB.
  Oxaloacetate <=> L-Aspartate. L-Aspartate + 2-Oxoglutarate <=> Oxaloacetate + L-Glutamate (R00355, EC 2.6.1.1). Catalysed by aspartate aminotransferase: aspC.
  alpha-Isopropylmalate => (2R,3S)-3-Isopropylmalate. (2R,3S)-3-Isopropylmalate <=> alpha-Isopropylmalate (R10170, EC 4.2.1.33). Catalysed by 3-isopropylmalate/(R)-2-methylmalate dehydratase large subunit: leuC; 3-isopropylmalate/(R)-2-methylmalate dehydratase small subunit: leuD.
  (2R,3S)-3-Isopropylmalate => 4-Methyl-2-oxopentanoate. (2R,3S)-3-Isopropylmalate + NAD+ <=> 4-Methyl-2-oxopentanoate + CO2 + NADH + H+ (R10052, EC 1.1.1.85). Catalysed by 3-isopropylmalate dehydrogenase: leuB.
  4-Methyl-2-oxopentanoate <=> L-Leucine. L-Leucine + 2-Oxoglutarate <=> 4-Methyl-2-oxopentanoate + L-Glutamate (R01090, EC 2.6.1.42). Catalysed by branched-chain amino acid aminotransferase: ilvE.
  4-Methyl-2-oxopentanoate => 3-Methylbutanoyl-CoA. 4-Methyl-2-oxopentanoate + CoA + NAD+ <=> 3-Methylbutanoyl-CoA + CO2 + NADH + H+ (R01651, EC 1.2.1.25). Catalysed by 2-oxoisovalerate dehydrogenase E1 component subunit alpha: bkdAA; 2-oxoisovalerate dehydrogenase E1 component subunit beta: bkdAB; dihydrolipoyl dehydrogenase: R50_0569, lpdV; 2-oxoisovalerate dehydrogenase E2 component (dihydrolipoyl transacylase): bkdB.
  2-(2'-Methylthio)ethylmalic acid <=> 3-(2'-Methylthio)ethylmalic acid (R08620, EC 4.2.1.170). Catalysed by 3-isopropylmalate/(R)-2-methylmalate dehydratase large subunit: leuC.
  Links 2-Oxo-5-methylthiopentanoic acid and Homomethionine. 2-Oxo-5-methylthiopentanoic acid + L-Amino acid <=> Homomethionine + 2-Oxo acid (R08622, EC 2.6.1.-). Catalysed by branched-chain amino acid aminotransferase: ilvE.
  2-(3'-Methylthio)propylmalic acid <=> 3-(3'-Methylthio)propylmalic acid (R08624, EC 4.2.1.170). Catalysed by 3-isopropylmalate/(R)-2-methylmalate dehydratase large subunit: leuC.
  Links 2-Oxo-6-methylthiohexanoic acid and Dihomomethionine. 2-Oxo-6-methylthiohexanoic acid + L-Amino acid <=> Dihomomethionine + 2-Oxo acid (R08626, EC 2.6.1.-). Catalysed by branched-chain amino acid aminotransferase: ilvE.
  2-(4'-Methylthio)butylmalic acid <=> 3-(4'-Methylthio)butylmalic acid (R08628, EC 4.2.1.170). Catalysed by 3-isopropylmalate/(R)-2-methylmalate dehydratase large subunit: leuC.
  2-(5'-Methylthio)pentylmalic acid <=> 3-(5'-Methylthio)pentylmalic acid (R08634, EC 4.2.1.170). Catalysed by 3-isopropylmalate/(R)-2-methylmalate dehydratase large subunit: leuC.
  2-(6'-Methylthio)hexylmalic acid <=> 3-(6'-Methylthio)hexylmalic acid (R08641, EC 4.2.1.170). Catalysed by 3-isopropylmalate/(R)-2-methylmalate dehydratase large subunit: leuC.
  2-(7'-Methylthio)heptylmalic acid <=> 3-(7'-Methylthio)heptylmalic acid (R08645, EC 4.2.1.170). Catalysed by 3-isopropylmalate/(R)-2-methylmalate dehydratase large subunit: leuC.

Modules complete in this genome:
  Ornithine biosynthesis, glutamate => ornithine (M00028)
  Citrate cycle, first carbon oxidation, oxaloacetate => 2-oxoglutarate (M00010)
  Citrate cycle, second carbon oxidation, 2-oxoglutarate => oxaloacetate (M00011)
  Leucine biosynthesis, 2-oxoisovalerate => 2-oxoisocaproate (M00432)
  Pyruvate oxidation, pyruvate => acetyl-CoA (M00307)
